One subsystem of Path2Models BMID000000140871, a genome-scale metabolic model of Archaeoglobus fulgidus (strain ATCC 49558 / VC-16 / DSM 4304 / JCM 9628 / NBRC 100126): 2 reactions and 4 genes.
The model assigns no subsystems; reactions are grouped by the KEGG pathway of their KEGG reaction, so a group may be only a fragment of its pathway. Arrows are two-way because the pipeline did not curate directions.

1. alpha-D-Glucose 1-phosphate 1,6-phosphomutase, EC 5.4.2.10, 5.4.2.2, 5.4.2.5, 5.4.2.6, 5.4.2.8
   alpha-D-glucose 6-phosphate(2-) <=> alpha-D-glucose 1-phosphate(2-)  (intracellular)
   Genes: glmM

2. UDP-glucose 4-epimerase, EC 5.1.3.2
   UDP-D-glucose(2-) <=> UDP-alpha-D-galactose  (intracellular)
   Genes: AF_RS01850 or MetaCyc_GJBC_371_MONOMER or MetaCyc_GJBC_2057_MONOMER

Subsystem: Galactose metabolism